A KEGG organism pathway
Organism: Endozoicomonas sp. GU-1 (Prokaryotes > Bacteria > other Gammaproteobacteria > Endozoicomonas)
The steps and any description are KEGG's general ones. This genome's genes are matched to them by orthology.
Only part of this genome's gene assignments is listed here.

[Reactions]
* 3-Hydroxy-3-(4-methylpent-3-en-1-yl)glutaryl-CoA => 7-Methyl-3-oxo-6-octenoyl-CoA. 3-Hydroxy-3-(4-methylpent-3-en-1-yl)glutaryl-CoA <=> 7-Methyl-3-oxo-6-octenoyl-CoA + Acetate (R08090, EC 4.1.3.4). Catalysed by hydroxymethylglutaryl-CoA lyase: O2T12_19540.
* 7-Methyl-3-oxo-6-octenoyl-CoA => 5-Methylhex-4-enoyl-CoA. 7-Methyl-3-oxo-6-octenoyl-CoA + CoA <=> 5-Methylhex-4-enoyl-CoA + Acetyl-CoA (R08091, EC 2.3.1.16). Catalysed by acetyl-CoA acyltransferase: fadA (O2T12_12685).
* (2E)-5-Methylhexa-2,4-dienoyl-CoA => 3-Hydroxy-5-methylhex-4-enoyl-CoA. (2E)-5-Methylhexa-2,4-dienoyl-CoA + H2O <=> 3-Hydroxy-5-methylhex-4-enoyl-CoA (R08093, EC 4.2.1.17). Catalysed by 3-hydroxyacyl-CoA dehydrogenase / enoyl-CoA hydratase / 3-hydroxybutyryl-CoA epimerase / enoyl-CoA isomerase: fadB (O2T12_12680).
* 3-Hydroxy-5-methylhex-4-enoyl-CoA => 5-Methyl-3-oxo-4-hexenoyl-CoA. 3-Hydroxy-5-methylhex-4-enoyl-CoA + NAD+ <=> 5-Methyl-3-oxo-4-hexenoyl-CoA + NADH + H+ (R08094, EC 1.1.1.35). Catalysed by 3-hydroxyacyl-CoA dehydrogenase / enoyl-CoA hydratase / 3-hydroxybutyryl-CoA epimerase / enoyl-CoA isomerase: fadB.
* 5-Methyl-3-oxo-4-hexenoyl-CoA => 3-Methylcrotonyl-CoA. 5-Methyl-3-oxo-4-hexenoyl-CoA + CoA <=> 3-Methylcrotonyl-CoA + Acetyl-CoA (R08095, EC 2.3.1.16). Catalysed by acetyl-CoA acyltransferase: fadA.
* cis-2-Methyl-5-isopropylhexa-2,5-dienoyl-CoA => 3-Hydroxy-2,6-dimethyl-5-methylene-heptanoyl-CoA. cis-2-Methyl-5-isopropylhexa-2,5-dienoyl-CoA + H2O <=> 3-Hydroxy-2,6-dimethyl-5-methylene-heptanoyl-CoA (R06411, EC 4.2.1.17). Catalysed by 3-hydroxyacyl-CoA dehydrogenase / enoyl-CoA hydratase / 3-hydroxybutyryl-CoA epimerase / enoyl-CoA isomerase: fadB.
* trans-2-Methyl-5-isopropylhexa-2,5-dienoyl-CoA => 3-Hydroxy-2,6-dimethyl-5-methylene-heptanoyl-CoA. trans-2-Methyl-5-isopropylhexa-2,5-dienoyl-CoA + H2O <=> 3-Hydroxy-2,6-dimethyl-5-methylene-heptanoyl-CoA (R06412, EC 4.2.1.17). Catalysed by 3-hydroxyacyl-CoA dehydrogenase / enoyl-CoA hydratase / 3-hydroxybutyryl-CoA epimerase / enoyl-CoA isomerase: fadB.

Name of this pathway: Pinene, camphor and geraniol degradation - Endozoicomonas sp. GU-1
KEGG pathway eng00907
Class: Metabolism > Metabolism of terpenoids and polyketides
